De Novo Triacylglycerol Biosynthesis TG(i-20:0/16:0/15:0) (SMP0039986, PW040890)

Organism: Homo sapiens
Category: Metabolic

Reactions:
1. NADH + Dihydroxyacetone phosphate + Hydrogen Ion => NAD + Glycerol 3-phosphate; catalyst: Glycerol-3-phosphate dehydrogenase [NAD(+)], cytoplasmic (GPD1)
2. Isoeicosanoyl-CoA + Glycerol 3-phosphate => Coenzyme A + LPA(i-20:0/0:0); catalyst: Glycerol-3-phosphate acyltransferase 1, mitochondrial (GPAM)
3. LPA(i-20:0/0:0) + Palmityl-CoA => Coenzyme A + PA(i-20:0/16:0); catalyst: 1-acyl-sn-glycerol-3-phosphate acyltransferase alpha (AGPAT1)
4. PA(i-20:0/16:0) + Water => DG(i-20:0/16:0/0:0) + Phosphate; catalyst: Phosphatidate phosphatase LPIN1 (LPIN1)
5. Pentadecanoyl-CoA + DG(i-20:0/16:0/0:0) => Coenzyme A + TG(i-20:0/16:0/15:0); catalyst: Diacylglycerol O-acyltransferase 1 (DGAT1)

Linked pathways:
Glycolysis via Dihydroxyacetone phosphate

Proteins:
Glycerol-3-phosphate acyltransferase 1, mitochondrial (GPAM, Q9HCL2); Glycerol-3-phosphate dehydrogenase [NAD(+)], cytoplasmic (GPD1, P21695); 1-acyl-sn-glycerol-3-phosphate acyltransferase alpha (AGPAT1, Q99943); Diacylglycerol O-acyltransferase 1 (DGAT1, O75907); Phosphatidate phosphatase LPIN1 (LPIN1, Q14693)

Metabolites:
Coenzyme A; DG(i-20:0/16:0/0:0); Dihydroxyacetone phosphate; Glycerol 3-phosphate; Hydrogen Ion; Isoeicosanoyl-CoA; LPA(i-20:0/0:0); NAD; NADH; PA(i-20:0/16:0); Palmityl-CoA; Pentadecanoyl-CoA; Phosphate; TG(i-20:0/16:0/15:0); Water

Description:
A triglyceride (TG, triacylglycerol, TAG, or triacylglyceride) is an ester derived from glycerol and three fatty acids. Triglycerides are the main constituents of body fat in humans and other animals, as well as vegetable fat. They are also present in the blood to enable the bidirectional transference of adipose fat and blood glucose from the liver, and are a major component of human skin oils. (Wikipedia) De novo biosynthesis of triglycerides is also known as the phosphatidic acid pathway, and it is mainly associated with the liver and adipose tissue. All membrane-localized enzymes are coloured dark green in the image. First, dihydroxyacetone phosphate (or glycerone phosphate) from glycolysis is used by the cytosolic enzyme glycerol-3-phosphate dehydrogenase [NAD(+)] to synthesize sn-glycerol 3-phosphate. Second, the mitochondrial outer membrane enzyme glycerol-3-phosphate acyltransferase esterifies an acyl-group to the sn-1 position of sn-glycerol 3-phosphate to form 1-acyl-sn-glycerol 3-phosphate (lysophosphatidic acid or LPA). The next three steps are localized to the endoplasmic reticulum membrane. The enzyme 1-acyl-sn-glycerol-3-phosphate acyltransferase converts LPA into phosphatidic acid (1,2-diacyl-sn-glycerol 3-phosphate) by esterifying an acyl-group to the sn-2 position of the glycerol backbone. Next, magnesium-dependent phosphatidate phosphatase catalyzes the conversion of phosphatidic acid into diacylglycerol. Last, the enzyme diacylglycerol O-acyltransferase synthesizes triacylglycerol from diacylglycerol and a fatty acyl-CoA.

References:
PMID 18238778, PMID 21873652, PMID 16214399, PMID 8944226, PMID 24549054, PMID 7772607, PMID 14702039, PMID 17974005